# Ribosome biogenesis in eukaryotes - Enterobacter hormaechei CAV1176
KEGG pathway ehm03008
Organism: Enterobacter hormaechei CAV1176 (Prokaryotes > Bacteria > Enterobacteria > Enterobacter)
The steps and any description are KEGG's general ones. This genome's genes are matched to them by orthology.
Class: Genetic Information Processing > Translation

Ribosomes are the cellular factories responsible for making proteins. In eukaryotes, ribosome biogenesis involves the production and correct assembly of four rRNAs and about 80 ribosomal proteins. It requires hundreds of factors not present in the mature particle. In the absence of these proteins, ribosome biogenesis is stalled and cell growth is terminated even under optimal growth conditions. The primary pre-rRNA transcript is assembled into the 90S pre-ribosome, which contains both 40S and 60S assembly factors. Within this complex, the pre-rRNA is cleaved. pre-60S ribosomes are subjected to several sequential processing steps in the nucleoplasm involving numerous assembly intermediates before it is exported to the cytoplasm and matured into the 60S ribosomal subunit. The pre-40S ribosome is matured to the small ribosomal subunit in the cytoplasm by cleavage.

Genes
  rnc (AB284_08970): ribonuclease III [K03685; EC 3.1.26.3]
  AB284_23025: oligoribonuclease [K13288; EC 3.1.-.-]
